Hepatic triacylglycerol lipase (gene LIPC, UniProt P11150, HMDBP00226, locus 15q21-q23); also called HL, Hepatic lipase, Lipase member C (part 1 of 28)

Organism: Homo sapiens
Type: enzyme
EC: 3.1.1.3, 3.1.1.5, 3.1.1.32
Location: Secreted
General function: Involved in catalytic activity
Specific function: Hepatic lipase has the capacity to catalyze hydrolysis of phospholipids, mono-, di-, and triglycerides, and acyl-CoA thioesters. It is an important enzyme in HDL metabolism. Hepatic lipase binds heparin.
Domains: Lipase (PF00151), PLAT (PF01477)

Reactions
Triacylglycerol + Water = DG(22:6(4Z,7Z,10Z,13Z,16Z,19Z)/22:6(4Z,7Z,10Z,13Z,16Z,19Z)/0:0) + a carboxylate (experimental data)
Triacylglycerol + Water = 1,2-Diacyl-sn-glycerol + Fatty acid (experimental data; R02250)
1,2-Diacyl-sn-glycerol + Water = 1-Acylglycerol + Fatty acid (experimental data; R02687)

Pathways
D-glyceric acidura (SMP00529); Familial lipoprotein lipase deficiency (SMP00530); Glycerol Kinase Deficiency (SMP00187); Glycerolipid Metabolism (SMP00039); Glycerolipid metabolism (map00561)

Associated metabolites
TG(10:0/10:0/10:0); TG(16:0/16:0/16:0); TG(16:0/16:0/18:0); TG(16:0/16:0/20:0); TG(16:0/16:0/16:1(9Z)); TG(16:0/16:0/18:1(9Z)); TG(16:0/16:0/20:1(11Z)); TG(16:0/16:0/18:2(9Z,12Z)); TG(16:0/16:0/20:4(5Z,8Z,11Z,14Z)); TG(16:0/18:0/18:0); TG(16:0/18:0/20:0); TG(16:0/18:0/18:1(9Z)); TG(16:0/18:0/20:1(11Z)); TG(16:0/18:0/18:2(9Z,12Z)); TG(16:0/18:0/20:4(5Z,8Z,11Z,14Z)); TG(16:0/20:0/20:0); TG(16:0/20:0/20:1(11Z)); TG(16:0/20:0/20:4(5Z,8Z,11Z,14Z)); TG(16:0/16:1(9Z)/18:0); TG(16:0/16:1(9Z)/20:0); TG(16:0/16:1(9Z)/16:1(9Z)); TG(16:0/16:1(9Z)/18:1(9Z)); TG(16:0/16:1(9Z)/20:1(11Z)); TG(16:0/16:1(9Z)/18:2(9Z,12Z)); TG(16:0/16:1(9Z)/20:4(5Z,8Z,11Z,14Z)); TG(16:0/18:1(9Z)/20:0); TG(16:0/18:1(9Z)/18:1(9Z)); TG(16:0/18:1(9Z)/20:1(11Z)); TG(16:0/18:1(9Z)/18:2(9Z,12Z)); TG(16:0/18:1(9Z)/20:4(5Z,8Z,11Z,14Z)); TG(16:0/20:1(11Z)/20:1(11Z)); TG(16:0/20:1(11Z)/20:4(5Z,8Z,11Z,14Z)); TG(16:0/18:2(9Z,12Z)/20:0); TG(16:0/18:2(9Z,12Z)/20:1(11Z)); TG(16:0/18:2(9Z,12Z)/18:2(9Z,12Z)); TG(16:0/18:2(9Z,12Z)/20:4(5Z,8Z,11Z,14Z)); TG(16:0/20:4(5Z,8Z,11Z,14Z)/20:4(5Z,8Z,11Z,14Z)); TG(18:0/18:0/18:0); TG(18:0/18:0/20:0); TG(18:0/18:0/18:1(9Z)); TG(18:0/18:0/20:1(11Z)); TG(18:0/18:0/18:2(9Z,12Z)); TG(18:0/18:0/20:4(5Z,8Z,11Z,14Z)); TG(18:0/20:0/20:0); TG(18:0/20:0/20:1(11Z)); TG(18:0/20:0/20:4(5Z,8Z,11Z,14Z)); TG(18:0/18:1(9Z)/20:0); TG(18:0/18:1(9Z)/18:1(9Z)); TG(18:0/18:1(9Z)/20:1(11Z)); TG(18:0/18:1(9Z)/18:2(9Z,12Z)); TG(18:0/18:1(9Z)/20:4(5Z,8Z,11Z,14Z)); TG(18:0/20:1(11Z)/20:1(11Z)); TG(18:0/20:1(11Z)/20:4(5Z,8Z,11Z,14Z)); TG(18:0/18:2(9Z,12Z)/20:0); TG(18:0/18:2(9Z,12Z)/20:1(11Z)); TG(18:0/18:2(9Z,12Z)/18:2(9Z,12Z)); TG(18:0/18:2(9Z,12Z)/20:4(5Z,8Z,11Z,14Z)); TG(18:0/20:4(5Z,8Z,11Z,14Z)/20:4(5Z,8Z,11Z,14Z)); TG(20:0/20:0/20:0); TG(20:0/20:0/20:1(11Z)); TG(20:0/20:0/20:4(5Z,8Z,11Z,14Z)); TG(20:0/20:1(11Z)/20:1(11Z)); TG(20:0/20:1(11Z)/20:4(5Z,8Z,11Z,14Z)); TG(20:0/20:4(5Z,8Z,11Z,14Z)/20:4(5Z,8Z,11Z,14Z)); TG(16:1(9Z)/18:0/18:0); TG(16:1(9Z)/18:0/20:0); TG(16:1(9Z)/18:0/18:1(9Z)); TG(16:1(9Z)/18:0/20:1(11Z)); TG(16:1(9Z)/18:0/18:2(9Z,12Z)); TG(16:1(9Z)/18:0/20:4(5Z,8Z,11Z,14Z)); TG(16:1(9Z)/20:0/20:0); TG(16:1(9Z)/20:0/20:1(11Z)); TG(16:1(9Z)/20:0/20:4(5Z,8Z,11Z,14Z)); TG(16:1(9Z)/16:1(9Z)/18:0); TG(16:1(9Z)/16:1(9Z)/20:0); TG(16:1(9Z)/16:1(9Z)/16:1(9Z)); TG(16:1(9Z)/16:1(9Z)/18:1(9Z)); TG(16:1(9Z)/16:1(9Z)/20:1(11Z)); TG(16:1(9Z)/16:1(9Z)/18:2(9Z,12Z)); TG(16:1(9Z)/16:1(9Z)/20:4(5Z,8Z,11Z,14Z)); TG(16:1(9Z)/18:1(9Z)/20:0); TG(16:1(9Z)/18:1(9Z)/18:1(9Z)); TG(16:1(9Z)/18:1(9Z)/20:1(11Z)); TG(16:1(9Z)/18:1(9Z)/18:2(9Z,12Z)); TG(16:1(9Z)/18:1(9Z)/20:4(5Z,8Z,11Z,14Z)); TG(16:1(9Z)/20:1(11Z)/20:1(11Z)); TG(16:1(9Z)/20:1(11Z)/20:4(5Z,8Z,11Z,14Z)); TG(16:1(9Z)/18:2(9Z,12Z)/20:0); TG(16:1(9Z)/18:2(9Z,12Z)/20:1(11Z)); TG(16:1(9Z)/18:2(9Z,12Z)/18:2(9Z,12Z)); TG(16:1(9Z)/18:2(9Z,12Z)/20:4(5Z,8Z,11Z,14Z)); TG(16:1(9Z)/20:4(5Z,8Z,11Z,14Z)/20:4(5Z,8Z,11Z,14Z)); TG(18:1(9Z)/20:0/20:0); TG(18:1(9Z)/20:0/20:1(11Z)); TG(18:1(9Z)/20:0/20:4(5Z,8Z,11Z,14Z)); TG(18:1(9Z)/18:1(9Z)/20:0); TG(18:1(9Z)/18:1(9Z)/18:1(9Z)); TG(18:1(9Z)/18:1(9Z)/20:1(11Z)); TG(18:1(9Z)/18:1(9Z)/18:2(9Z,12Z)); TG(18:1(9Z)/18:1(9Z)/20:4(5Z,8Z,11Z,14Z)); TG(18:1(9Z)/20:1(11Z)/20:1(11Z)); TG(18:1(9Z)/20:1(11Z)/20:4(5Z,8Z,11Z,14Z)); TG(18:1(9Z)/18:2(9Z,12Z)/20:0); TG(18:1(9Z)/18:2(9Z,12Z)/20:1(11Z)); TG(18:1(9Z)/18:2(9Z,12Z)/18:2(9Z,12Z)); TG(18:1(9Z)/18:2(9Z,12Z)/20:4(5Z,8Z,11Z,14Z)); TG(18:1(9Z)/20:4(5Z,8Z,11Z,14Z)/20:4(5Z,8Z,11Z,14Z)); TG(20:1(11Z)/20:1(11Z)/20:1(11Z)); TG(20:1(11Z)/20:1(11Z)/20:4(5Z,8Z,11Z,14Z)); TG(20:1(11Z)/20:4(5Z,8Z,11Z,14Z)/20:4(5Z,8Z,11Z,14Z)); TG(18:2(9Z,12Z)/20:0/20:0); TG(18:2(9Z,12Z)/20:0/20:1(11Z)); TG(18:2(9Z,12Z)/20:0/20:4(5Z,8Z,11Z,14Z)); TG(18:2(9Z,12Z)/20:1(11Z)/20:1(11Z)); TG(18:2(9Z,12Z)/20:1(11Z)/20:4(5Z,8Z,11Z,14Z)); TG(18:2(9Z,12Z)/18:2(9Z,12Z)/20:0); TG(18:2(9Z,12Z)/18:2(9Z,12Z)/20:1(11Z)); TG(18:2(9Z,12Z)/18:2(9Z,12Z)/18:2(9Z,12Z)); TG(18:2(9Z,12Z)/18:2(9Z,12Z)/20:4(5Z,8Z,11Z,14Z)); TG(18:2(9Z,12Z)/20:4(5Z,8Z,11Z,14Z)/20:4(5Z,8Z,11Z,14Z)); TG(20:4(5Z,8Z,11Z,14Z)/20:4(5Z,8Z,11Z,14Z)/20:4(5Z,8Z,11Z,14Z)); TG(16:0/14:0/16:0); TG(16:0/14:0/16:1(9Z)); TG(16:0/14:0/18:0); TG(16:0/14:0/18:1(9Z)); TG(16:0/14:0/18:2(9Z,12Z)); TG(16:0/16:0/18:1(11Z)); TG(16:0/16:0/18:3(9Z,12Z,15Z)); TG(16:0/16:0/22:6(4Z,7Z,10Z,13Z,16Z,19Z)); TG(16:1(9Z)/14:0/16:1(9Z)); TG(16:1(9Z)/14:0/18:1(11Z)); TG(16:1(9Z)/14:0/18:1(9Z)); TG(16:1(9Z)/14:0/18:2(9Z,12Z)); TG(16:1(9Z)/16:0/18:1(11Z)); TG(16:1(9Z)/16:0/18:3(9Z,12Z,15Z)); TG(16:1(9Z)/18:0/18:1(11Z)); TG(18:0/14:0/16:1(9Z)); TG(18:0/14:0/18:0); TG(18:0/14:0/18:1(11Z)); TG(18:0/14:0/18:1(9Z)); TG(18:0/14:0/18:2(9Z,12Z)); TG(18:0/16:0/18:1(11Z)); TG(18:0/16:0/18:3(9Z,12Z,15Z)); TG(18:0/18:0/18:1(11Z)); TG(18:1(11Z)/14:0/18:1(11Z)); TG(18:1(11Z)/14:0/18:1(9Z)); TG(18:1(11Z)/14:0/18:2(9Z,12Z)); TG(18:1(11Z)/16:0/18:1(11Z)); TG(18:1(11Z)/16:0/18:1(9Z)); TG(18:1(11Z)/16:0/18:2(9Z,12Z)); TG(18:1(11Z)/16:0/18:3(9Z,12Z,15Z)); TG(18:1(11Z)/16:0/20:4(5Z,8Z,11Z,14Z)); TG(18:1(11Z)/16:1(9Z)/18:1(11Z)); TG(18:1(11Z)/16:1(9Z)/18:1(9Z)); TG(18:1(11Z)/16:1(9Z)/18:2(9Z,12Z)); TG(18:1(11Z)/18:0/18:1(11Z)); TG(18:1(11Z)/18:0/18:1(9Z)); TG(18:1(11Z)/18:0/18:2(9Z,12Z)); TG(18:1(9Z)/14:0/18:1(9Z)); TG(18:1(9Z)/14:0/18:2(9Z,12Z)); TG(18:1(9Z)/14:0/20:4(5Z,8Z,11Z,14Z)); TG(18:1(9Z)/16:0/18:3(9Z,12Z,15Z)); TG(18:1(9Z)/16:0/20:2(11Z,14Z)); TG(18:1(9Z)/16:0/20:5(5Z,8Z,11Z,14Z,17Z)); TG(18:1(9Z)/16:0/22:5(7Z,10Z,13Z,16Z,19Z)); TG(18:1(9Z)/16:0/22:6(4Z,7Z,10Z,13Z,16Z,19Z)); TG(18:1(9Z)/18:0/18:3(9Z,12Z,15Z)); TG(18:1(9Z)/18:1(11Z)/18:1(9Z)); TG(18:1(9Z)/18:1(11Z)/18:2(9Z,12Z)); TG(18:1(9Z)/18:1(9Z)/18:3(6Z,9Z,12Z)); TG(18:1(9Z)/18:1(9Z)/18:3(9Z,12Z,15Z)); TG(18:1(9Z)/18:1(9Z)/20:2(11Z,14Z)); TG(18:1(9Z)/18:1(9Z)/20:3(5Z,8Z,11Z)); TG(18:1(9Z)/18:1(9Z)/20:3(8Z,11Z,14Z)); TG(18:1(9Z)/18:1(9Z)/20:5(5Z,8Z,11Z,14Z,17Z)); TG(18:1(9Z)/18:1(9Z)/22:6(4Z,7Z,10Z,13Z,16Z,19Z)); TG(18:1(9Z)/18:1(9Z)/22:1(13Z)); TG(18:1(9Z)/18:1(9Z)/22:4(7Z,10Z,13Z,16Z)); TG(18:1(9Z)/18:1(9Z)/22:5(7Z,10Z,13Z,16Z,19Z)); TG(18:2(9Z,12Z)/16:0/22:5(7Z,10Z,13Z,16Z,19Z)); TG(18:2(9Z,12Z)/14:0/18:2(9Z,12Z)); TG(18:2(9Z,12Z)/14:0/18:3(9Z,12Z,15Z)); TG(18:2(9Z,12Z)/14:0/20:4(5Z,8Z,11Z,14Z)); TG(18:2(9Z,12Z)/16:0/18:3(9Z,12Z,15Z)); TG(18:2(9Z,12Z)/16:0/20:2(11Z,14Z)); TG(18:2(9Z,12Z)/16:0/20:5(5Z,8Z,11Z,14Z,17Z)); TG(18:2(9Z,12Z)/16:0/22:6(4Z,7Z,10Z,13Z,16Z,19Z)); TG(18:2(9Z,12Z)/18:0/18:3(9Z,12Z,15Z)); TG(18:2(9Z,12Z)/18:0/22:6(4Z,7Z,10Z,13Z,16Z,19Z)); TG(18:2(9Z,12Z)/18:1(11Z)/18:2(9Z,12Z)); TG(18:2(9Z,12Z)/18:1(11Z)/20:4(5Z,8Z,11Z,14Z)); TG(18:2(9Z,12Z)/18:1(9Z)/18:3(6Z,9Z,12Z)); TG(18:2(9Z,12Z)/18:1(9Z)/18:3(9Z,12Z,15Z)); TG(18:2(9Z,12Z)/18:1(9Z)/20:5(5Z,8Z,11Z,14Z,17Z)); TG(18:2(9Z,12Z)/18:1(9Z)/20:2(11Z,14Z)); TG(18:2(9Z,12Z)/18:1(9Z)/20:3(8Z,11Z,14Z)); TG(18:2(9Z,12Z)/18:1(9Z)/22:4(7Z,10Z,13Z,16Z)); TG(18:2(9Z,12Z)/18:1(9Z)/22:5(7Z,10Z,13Z,16Z,19Z)); TG(18:2(9Z,12Z)/18:1(9Z)/22:6(4Z,7Z,10Z,13Z,16Z,19Z)); TG(18:2(9Z,12Z)/18:2(9Z,12Z)/18:3(6Z,9Z,12Z)); TG(18:2(9Z,12Z)/18:2(9Z,12Z)/18:3(9Z,12Z,15Z)); TG(18:2(9Z,12Z)/18:2(9Z,12Z)/20:2(11Z,14Z)); TG(18:2(9Z,12Z)/18:2(9Z,12Z)/20:3(8Z,11Z,14Z)); TG(18:2(9Z,12Z)/18:2(9Z,12Z)/20:5(5Z,8Z,11Z,14Z,17Z)); TG(18:2(9Z,12Z)/18:2(9Z,12Z)/22:4(7Z,10Z,13Z,16Z)); TG(18:2(9Z,12Z)/18:2(9Z,12Z)/22:5(7Z,10Z,13Z,16Z,19Z)); TG(18:2(9Z,12Z)/18:2(9Z,12Z)/22:6(4Z,7Z,10Z,13Z,16Z,19Z)); TG(18:3(9Z,12Z,15Z)/14:0/18:3(9Z,12Z,15Z)); TG(18:3(9Z,12Z,15Z)/14:0/22:6(4Z,7Z,10Z,13Z,16Z,19Z)); TG(18:3(9Z,12Z,15Z)/16:0/18:3(9Z,12Z,15Z)); TG(18:3(9Z,12Z,15Z)/16:0/22:6(4Z,7Z,10Z,13Z,16Z,19Z)); TG(18:3(9Z,12Z,15Z)/18:0/18:3(9Z,12Z,15Z)); TG(18:3(9Z,12Z,15Z)/18:1(11Z)/18:3(9Z,12Z,15Z)); TG(18:3(9Z,12Z,15Z)/18:1(9Z)/18:3(9Z,12Z,15Z)); TG(18:3(9Z,12Z,15Z)/18:1(9Z)/20:5(5Z,8Z,11Z,14Z,17Z)); TG(18:3(9Z,12Z,15Z)/18:1(9Z)/22:5(7Z,10Z,13Z,16Z,19Z)); TG(18:3(9Z,12Z,15Z)/18:1(9Z)/22:6(4Z,7Z,10Z,13Z,16Z,19Z)); TG(18:3(9Z,12Z,15Z)/18:2(9Z,12Z)/18:3(9Z,12Z,15Z)); TG(18:3(9Z,12Z,15Z)/18:2(9Z,12Z)/20:5(5Z,8Z,11Z,14Z,17Z)); TG(18:3(9Z,12Z,15Z)/18:2(9Z,12Z)/22:5(7Z,10Z,13Z,16Z,19Z)); TG(18:3(9Z,12Z,15Z)/18:2(9Z,12Z)/22:6(4Z,7Z,10Z,13Z,16Z,19Z)); TG(18:3(9Z,12Z,15Z)/18:3(9Z,12Z,15Z)/22:5(7Z,10Z,13Z,16Z,19Z)); TG(18:3(9Z,12Z,15Z)/18:3(9Z,12Z,15Z)/22:6(4Z,7Z,10Z,13Z,16Z,19Z)); TG(18:3(9Z,12Z,15Z)/20:4(5Z,8Z,11Z,14Z)/18:3(9Z,12Z,15Z)); TG(18:3(9Z,12Z,15Z)/20:4(5Z,8Z,11Z,14Z)/20:5(5Z,8Z,11Z,14Z,17Z)); TG(18:3(9Z,12Z,15Z)/20:4(5Z,8Z,11Z,14Z)/22:5(7Z,10Z,13Z,16Z,19Z)); TG(18:3(9Z,12Z,15Z)/20:4(5Z,8Z,11Z,14Z)/22:6(4Z,7Z,10Z,13Z,16Z,19Z)); TG(20:4(5Z,8Z,11Z,14Z)/14:0/18:3(9Z,12Z,15Z)); TG(20:4(5Z,8Z,11Z,14Z)/14:0/20:4(5Z,8Z,11Z,14Z)); TG(20:4(5Z,8Z,11Z,14Z)/16:0/18:3(9Z,12Z,15Z)); TG(20:4(5Z,8Z,11Z,14Z)/16:0/22:6(4Z,7Z,10Z,13Z,16Z,19Z)); TG(20:4(5Z,8Z,11Z,14Z)/18:0/18:3(9Z,12Z,15Z)); TG(20:4(5Z,8Z,11Z,14Z)/18:1(11Z)/20:4(5Z,8Z,11Z,14Z)); TG(20:4(5Z,8Z,11Z,14Z)/18:1(9Z)/18:3(9Z,12Z,15Z)); TG(20:4(5Z,8Z,11Z,14Z)/18:1(9Z)/20:5(5Z,8Z,11Z,14Z,17Z)); TG(20:4(5Z,8Z,11Z,14Z)/18:1(9Z)/22:5(7Z,10Z,13Z,16Z,19Z)); TG(20:4(5Z,8Z,11Z,14Z)/18:1(9Z)/22:6(4Z,7Z,10Z,13Z,16Z,19Z)); TG(20:4(5Z,8Z,11Z,14Z)/18:2(9Z,12Z)/18:3(9Z,12Z,15Z)); TG(20:4(5Z,8Z,11Z,14Z)/18:2(9Z,12Z)/20:5(5Z,8Z,11Z,14Z,17Z)); TG(20:4(5Z,8Z,11Z,14Z)/18:2(9Z,12Z)/22:5(7Z,10Z,13Z,16Z,19Z)); TG(20:4(5Z,8Z,11Z,14Z)/18:2(9Z,12Z)/22:6(4Z,7Z,10Z,13Z,16Z,19Z)); TG(20:4(5Z,8Z,11Z,14Z)/20:4(5Z,8Z,11Z,14Z)/18:3(9Z,12Z,15Z)); TG(20:4(5Z,8Z,11Z,14Z)/20:4(5Z,8Z,11Z,14Z)/22:6(4Z,7Z,10Z,13Z,16Z,19Z)); TG(20:5(5Z,8Z,11Z,14Z,17Z)/18:1(9Z)/20:5(5Z,8Z,11Z,14Z,17Z)); TG(20:5(5Z,8Z,11Z,14Z,17Z)/18:1(9Z)/22:5(7Z,10Z,13Z,16Z,19Z)); TG(20:5(5Z,8Z,11Z,14Z,17Z)/18:1(9Z)/22:6(4Z,7Z,10Z,13Z,16Z,19Z)); TG(20:5(5Z,8Z,11Z,14Z,17Z)/18:2(9Z,12Z)/20:5(5Z,8Z,11Z,14Z,17Z)); TG(20:5(5Z,8Z,11Z,14Z,17Z)/18:2(9Z,12Z)/22:5(7Z,10Z,13Z,16Z,19Z)); TG(20:5(5Z,8Z,11Z,14Z,17Z)/18:2(9Z,12Z)/22:6(4Z,7Z,10Z,13Z,16Z,19Z)); TG(20:5(5Z,8Z,11Z,14Z,17Z)/18:3(9Z,12Z,15Z)/20:5(5Z,8Z,11Z,14Z,17Z)); TG(20:5(5Z,8Z,11Z,14Z,17Z)/18:3(9Z,12Z,15Z)/22:5(7Z,10Z,13Z,16Z,19Z)); TG(20:5(5Z,8Z,11Z,14Z,17Z)/18:3(9Z,12Z,15Z)/22:6(4Z,7Z,10Z,13Z,16Z,19Z)); TG(22:5(7Z,10Z,13Z,16Z,19Z)/16:0/22:5(7Z,10Z,13Z,16Z,19Z)); TG(22:5(7Z,10Z,13Z,16Z,19Z)/16:0/22:6(4Z,7Z,10Z,13Z,16Z,19Z)); TG(22:5(7Z,10Z,13Z,16Z,19Z)/18:1(9Z)/22:5(7Z,10Z,13Z,16Z,19Z)); TG(22:5(7Z,10Z,13Z,16Z,19Z)/18:1(9Z)/22:6(4Z,7Z,10Z,13Z,16Z,19Z)); TG(22:5(7Z,10Z,13Z,16Z,19Z)/18:2(9Z,12Z)/22:5(7Z,10Z,13Z,16Z,19Z)); TG(22:5(7Z,10Z,13Z,16Z,19Z)/18:2(9Z,12Z)/22:6(4Z,7Z,10Z,13Z,16Z,19Z)); TG(22:5(7Z,10Z,13Z,16Z,19Z)/18:3(9Z,12Z,15Z)/22:5(7Z,10Z,13Z,16Z,19Z)); TG(22:5(7Z,10Z,13Z,16Z,19Z)/18:3(9Z,12Z,15Z)/22:6(4Z,7Z,10Z,13Z,16Z,19Z)); TG(22:5(7Z,10Z,13Z,16Z,19Z)/20:4(5Z,8Z,11Z,14Z)/22:5(7Z,10Z,13Z,16Z,19Z)); TG(22:5(7Z,10Z,13Z,16Z,19Z)/20:4(5Z,8Z,11Z,14Z)/22:6(4Z,7Z,10Z,13Z,16Z,19Z)); TG(22:5(7Z,10Z,13Z,16Z,19Z)/20:5(5Z,8Z,11Z,14Z,17Z)/22:5(7Z,10Z,13Z,16Z,19Z)); TG(22:5(7Z,10Z,13Z,16Z,19Z)/20:5(5Z,8Z,11Z,14Z,17Z)/22:6(4Z,7Z,10Z,13Z,16Z,19Z)); TG(22:5(7Z,10Z,13Z,16Z,19Z)/22:5(7Z,10Z,13Z,16Z,19Z)/22:6(4Z,7Z,10Z,13Z,16Z,19Z)); TG(22:6(4Z,7Z,10Z,13Z,16Z,19Z)/16:1(9Z)/22:6(4Z,7Z,10Z,13Z,16Z,19Z)); TG(22:6(4Z,7Z,10Z,13Z,16Z,19Z)/18:0/22:6(4Z,7Z,10Z,13Z,16Z,19Z)); TG(22:6(4Z,7Z,10Z,13Z,16Z,19Z)/18:2(9Z,12Z)/22:6(4Z,7Z,10Z,13Z,16Z,19Z)); TG(22:6(4Z,7Z,10Z,13Z,16Z,19Z)/18:3(9Z,12Z,15Z)/22:6(4Z,7Z,10Z,13Z,16Z,19Z)); TG(22:6(4Z,7Z,10Z,13Z,16Z,19Z)/20:4(5Z,8Z,11Z,14Z)/22:6(4Z,7Z,10Z,13Z,16Z,19Z)); TG(22:6(4Z,7Z,10Z,13Z,16Z,19Z)/20:5(5Z,8Z,11Z,14Z,17Z)/22:6(4Z,7Z,10Z,13Z,16Z,19Z)); TG(22:6(4Z,7Z,10Z,13Z,16Z,19Z)/22:5(7Z,10Z,13Z,16Z,19Z)/22:6(4Z,7Z,10Z,13Z,16Z,19Z)); TG(22:6(4Z,7Z,10Z,13Z,16Z,19Z)/22:6(4Z,7Z,10Z,13Z,16Z,19Z)/22:6(4Z,7Z,10Z,13Z,16Z,19Z)); TG(8:0/8:0/8:0); TG(12:0/12:0/12:0); TG(15:0/16:0/20:2(11Z,14Z)) (PMID 12486725); TG(15:0/16:0/20:3(8Z,11Z,14Z)) (PMID 12486725); TG(15:0/16:0/20:4(5Z,8Z,11Z,14Z)) (PMID 12486725); TG(15:0/18:0/18:2(9Z,12Z)) (PMID 12486725); TG(15:0/18:0/18:3(9Z,12Z,15Z)) (PMID 12486725); TG(15:0/18:1(9Z)/16:0) (PMID 12486725); TG(15:0/18:1(9Z)/16:1(9Z)) (PMID 12486725); TG(15:0/18:1(9Z)/18:1(9Z)) (PMID 12486725); TG(15:0/18:1(9Z)/18:2(9Z,12Z)) (PMID 12486725); TG(15:0/18:1(9Z)/18:3(9Z,12Z,15Z)) (PMID 12486725); TG(15:0/18:2(9Z,12Z)/16:0) (PMID 12486725); TG(15:0/18:2(9Z,12Z)/18:2(9Z,12Z)) (PMID 12486725); TG(15:0/20:0/14:1(9Z)) (PMID 12486725); TG(15:0/20:1(11Z)/14:0) (PMID 12486725); DG(14:0/14:0/0:0); DG(14:0/14:1(9Z)/0:0); DG(14:0/15:0/0:0); DG(14:0/16:0/0:0); DG(14:0/16:1(9Z)/0:0); DG(14:0/18:0/0:0); DG(14:0/18:1(11Z)/0:0); DG(14:0/18:1(9Z)/0:0); DG(14:0/18:2(9Z,12Z)/0:0); DG(14:0/18:3(6Z,9Z,12Z)/0:0); DG(14:0/18:3(9Z,12Z,15Z)/0:0); DG(14:0/18:4(6Z,9Z,12Z,15Z)/0:0); DG(14:0/20:0/0:0); DG(14:0/20:1(11Z)/0:0); DG(14:0/20:2(11Z,14Z)/0:0); DG(14:0/20:3(5Z,8Z,11Z)/0:0); DG(14:0/20:3(8Z,11Z,14Z)/0:0); DG(14:0/20:4(5Z,8Z,11Z,14Z)/0:0); DG(14:0/20:4(8Z,11Z,14Z,17Z)/0:0); DG(14:0/20:5(5Z,8Z,11Z,14Z,17Z)/0:0); DG(14:0/22:0/0:0); DG(14:0/22:1(13Z)/0:0); DG(14:0/22:2(13Z,16Z)/0:0); DG(14:0/22:4(7Z,10Z,13Z,16Z)/0:0); DG(14:0/22:5(4Z,7Z,10Z,13Z,16Z)/0:0); DG(14:0/22:5(7Z,10Z,13Z,16Z,19Z)/0:0); DG(14:0/22:6(4Z,7Z,10Z,13Z,16Z,19Z)/0:0); DG(14:0/24:0/0:0); DG(14:0/24:1(15Z)/0:0); DG(14:1(9Z)/14:0/0:0); DG(14:1(9Z)/14:1(9Z)/0:0); DG(14:1(9Z)/15:0/0:0); DG(14:1(9Z)/16:0/0:0); DG(14:1(9Z)/16:1(9Z)/0:0); DG(14:1(9Z)/18:0/0:0); DG(14:1(9Z)/18:1(11Z)/0:0); DG(14:1(9Z)/18:1(9Z)/0:0); DG(14:1(9Z)/18:2(9Z,12Z)/0:0); DG(14:1(9Z)/18:3(6Z,9Z,12Z)/0:0); DG(14:1(9Z)/18:3(9Z,12Z,15Z)/0:0); DG(14:1(9Z)/18:4(6Z,9Z,12Z,15Z)/0:0); DG(14:1(9Z)/20:0/0:0); DG(14:1(9Z)/20:1(11Z)/0:0); DG(14:1(9Z)/20:2(11Z,14Z)/0:0); DG(14:1(9Z)/20:3(5Z,8Z,11Z)/0:0); DG(14:1(9Z)/20:3(8Z,11Z,14Z)/0:0); DG(14:1(9Z)/20:4(5Z,8Z,11Z,14Z)/0:0); DG(14:1(9Z)/20:4(8Z,11Z,14Z,17Z)/0:0); DG(14:1(9Z)/20:5(5Z,8Z,11Z,14Z,17Z)/0:0); DG(14:1(9Z)/22:0/0:0); DG(14:1(9Z)/22:1(13Z)/0:0); DG(14:1(9Z)/22:2(13Z,16Z)/0:0); DG(14:1(9Z)/22:4(7Z,10Z,13Z,16Z)/0:0); DG(14:1(9Z)/22:5(4Z,7Z,10Z,13Z,16Z)/0:0); DG(14:1(9Z)/22:5(7Z,10Z,13Z,16Z,19Z)/0:0); DG(14:1(9Z)/22:6(4Z,7Z,10Z,13Z,16Z,19Z)/0:0); DG(14:1(9Z)/24:0/0:0); DG(14:1(9Z)/24:1(15Z)/0:0); DG(15:0/14:0/0:0); DG(15:0/14:1(9Z)/0:0); DG(15:0/15:0/0:0); DG(15:0/16:0/0:0); DG(15:0/16:1(9Z)/0:0); DG(15:0/18:0/0:0); DG(15:0/18:1(11Z)/0:0); DG(15:0/18:1(9Z)/0:0); DG(15:0/18:2(9Z,12Z)/0:0); DG(15:0/18:3(6Z,9Z,12Z)/0:0); DG(15:0/18:3(9Z,12Z,15Z)/0:0); DG(15:0/18:4(6Z,9Z,12Z,15Z)/0:0); DG(15:0/20:0/0:0); DG(15:0/20:1(11Z)/0:0); DG(15:0/20:2(11Z,14Z)/0:0); DG(15:0/20:3(5Z,8Z,11Z)/0:0); DG(15:0/20:3(8Z,11Z,14Z)/0:0); DG(15:0/20:4(5Z,8Z,11Z,14Z)/0:0); DG(15:0/20:4(8Z,11Z,14Z,17Z)/0:0); DG(15:0/20:5(5Z,8Z,11Z,14Z,17Z)/0:0); DG(15:0/22:0/0:0); DG(15:0/22:1(13Z)/0:0); DG(15:0/22:2(13Z,16Z)/0:0); DG(15:0/22:4(7Z,10Z,13Z,16Z)/0:0); DG(15:0/22:5(4Z,7Z,10Z,13Z,16Z)/0:0); DG(15:0/22:5(7Z,10Z,13Z,16Z,19Z)/0:0); DG(15:0/22:6(4Z,7Z,10Z,13Z,16Z,19Z)/0:0); DG(15:0/24:0/0:0); DG(15:0/24:1(15Z)/0:0); DG(16:0/14:0/0:0); DG(16:0/14:1(9Z)/0:0); DG(16:0/15:0/0:0); DG(16:0/16:0/0:0); DG(16:0/16:1(9Z)/0:0); DG(16:0/18:0/0:0); DG(16:0/18:1(11Z)/0:0); DG(16:0/18:1(9Z)/0:0); DG(16:0/18:2(9Z,12Z)/0:0); DG(16:0/18:3(6Z,9Z,12Z)/0:0); DG(16:0/18:3(9Z,12Z,15Z)/0:0); DG(16:0/18:4(6Z,9Z,12Z,15Z)/0:0); DG(16:0/20:0/0:0); DG(16:0/20:1(11Z)/0:0); DG(16:0/20:2(11Z,14Z)/0:0); DG(16:0/20:3(5Z,8Z,11Z)/0:0); DG(16:0/20:3(8Z,11Z,14Z)/0:0); DG(16:0/20:4(5Z,8Z,11Z,14Z)/0:0); DG(16:0/20:4(8Z,11Z,14Z,17Z)/0:0); DG(16:0/20:5(5Z,8Z,11Z,14Z,17Z)/0:0); DG(16:0/22:0/0:0); DG(16:0/22:1(13Z)/0:0); DG(16:0/22:2(13Z,16Z)/0:0); DG(16:0/22:4(7Z,10Z,13Z,16Z)/0:0); DG(16:0/22:5(4Z,7Z,10Z,13Z,16Z)/0:0); DG(16:0/22:5(7Z,10Z,13Z,16Z,19Z)/0:0); DG(16:0/22:6(4Z,7Z,10Z,13Z,16Z,19Z)/0:0); DG(16:0/24:0/0:0); DG(16:0/24:1(15Z)/0:0); DG(16:1(9Z)/14:0/0:0); DG(16:1(9Z)/14:1(9Z)/0:0); DG(16:1(9Z)/15:0/0:0); DG(16:1(9Z)/16:0/0:0); DG(16:1(9Z)/16:1(9Z)/0:0); DG(16:1(9Z)/18:0/0:0); DG(16:1(9Z)/18:1(11Z)/0:0); DG(16:1(9Z)/18:1(9Z)/0:0); DG(16:1(9Z)/18:2(9Z,12Z)/0:0); DG(16:1(9Z)/18:3(6Z,9Z,12Z)/0:0); DG(16:1(9Z)/18:3(9Z,12Z,15Z)/0:0); DG(16:1(9Z)/18:4(6Z,9Z,12Z,15Z)/0:0); DG(16:1(9Z)/20:0/0:0); DG(16:1(9Z)/20:1(11Z)/0:0); DG(16:1(9Z)/20:2(11Z,14Z)/0:0); DG(16:1(9Z)/20:3(5Z,8Z,11Z)/0:0); DG(16:1(9Z)/20:3(8Z,11Z,14Z)/0:0); DG(16:1(9Z)/20:4(5Z,8Z,11Z,14Z)/0:0); DG(16:1(9Z)/20:4(8Z,11Z,14Z,17Z)/0:0); DG(16:1(9Z)/20:5(5Z,8Z,11Z,14Z,17Z)/0:0); DG(16:1(9Z)/22:0/0:0); DG(16:1(9Z)/22:1(13Z)/0:0); DG(16:1(9Z)/22:2(13Z,16Z)/0:0); DG(16:1(9Z)/22:4(7Z,10Z,13Z,16Z)/0:0); DG(16:1(9Z)/22:5(4Z,7Z,10Z,13Z,16Z)/0:0); DG(16:1(9Z)/22:5(7Z,10Z,13Z,16Z,19Z)/0:0); DG(16:1(9Z)/22:6(4Z,7Z,10Z,13Z,16Z,19Z)/0:0); DG(16:1(9Z)/24:0/0:0); DG(16:1(9Z)/24:1(15Z)/0:0); DG(18:0/14:0/0:0); DG(18:0/14:1(9Z)/0:0); DG(18:0/15:0/0:0); DG(18:0/16:0/0:0); DG(18:0/16:1(9Z)/0:0); DG(18:0/18:0/0:0); DG(18:0/18:1(11Z)/0:0); DG(18:0/18:1(9Z)/0:0); DG(18:0/18:2(9Z,12Z)/0:0); DG(18:0/18:3(6Z,9Z,12Z)/0:0); DG(18:0/18:3(9Z,12Z,15Z)/0:0); DG(18:0/18:4(6Z,9Z,12Z,15Z)/0:0); DG(18:0/20:0/0:0); DG(18:0/20:1(11Z)/0:0); DG(18:0/20:2(11Z,14Z)/0:0); DG(18:0/20:3(5Z,8Z,11Z)/0:0); DG(18:0/20:3(8Z,11Z,14Z)/0:0); DG(18:0/20:4(5Z,8Z,11Z,14Z)/0:0); DG(18:0/20:4(8Z,11Z,14Z,17Z)/0:0); DG(18:0/20:5(5Z,8Z,11Z,14Z,17Z)/0:0); DG(18:0/22:0/0:0); DG(18:0/22:1(13Z)/0:0); DG(18:0/22:2(13Z,16Z)/0:0); DG(18:0/22:4(7Z,10Z,13Z,16Z)/0:0); DG(18:0/22:5(4Z,7Z,10Z,13Z,16Z)/0:0); DG(18:0/22:5(7Z,10Z,13Z,16Z,19Z)/0:0); DG(18:0/22:6(4Z,7Z,10Z,13Z,16Z,19Z)/0:0); DG(18:0/24:0/0:0); DG(18:0/24:1(15Z)/0:0); DG(18:1(11Z)/14:0/0:0); DG(18:1(11Z)/14:1(9Z)/0:0); DG(18:1(11Z)/15:0/0:0); DG(18:1(11Z)/16:0/0:0); DG(18:1(11Z)/16:1(9Z)/0:0); DG(18:1(11Z)/18:0/0:0); DG(18:1(11Z)/18:1(11Z)/0:0); DG(18:1(11Z)/18:1(9Z)/0:0); DG(18:1(11Z)/18:2(9Z,12Z)/0:0); DG(18:1(11Z)/18:3(6Z,9Z,12Z)/0:0); DG(18:1(11Z)/18:3(9Z,12Z,15Z)/0:0); DG(18:1(11Z)/18:4(6Z,9Z,12Z,15Z)/0:0); DG(18:1(11Z)/20:0/0:0); DG(18:1(11Z)/20:1(11Z)/0:0); DG(18:1(11Z)/20:2(11Z,14Z)/0:0); DG(18:1(11Z)/20:3(5Z,8Z,11Z)/0:0); DG(18:1(11Z)/20:3(8Z,11Z,14Z)/0:0); DG(18:1(11Z)/20:4(5Z,8Z,11Z,14Z)/0:0); DG(18:1(11Z)/20:4(8Z,11Z,14Z,17Z)/0:0); DG(18:1(11Z)/20:5(5Z,8Z,11Z,14Z,17Z)/0:0); DG(18:1(11Z)/22:0/0:0); DG(18:1(11Z)/22:1(13Z)/0:0); DG(18:1(11Z)/22:2(13Z,16Z)/0:0); DG(18:1(11Z)/22:4(7Z,10Z,13Z,16Z)/0:0); DG(18:1(11Z)/22:5(4Z,7Z,10Z,13Z,16Z)/0:0); DG(18:1(11Z)/22:5(7Z,10Z,13Z,16Z,19Z)/0:0); DG(18:1(11Z)/22:6(4Z,7Z,10Z,13Z,16Z,19Z)/0:0); DG(18:1(11Z)/24:0/0:0); DG(18:1(11Z)/24:1(15Z)/0:0); DG(18:1(9Z)/14:0/0:0); DG(18:1(9Z)/14:1(9Z)/0:0); DG(18:1(9Z)/15:0/0:0); DG(18:1(9Z)/16:0/0:0); DG(18:1(9Z)/16:1(9Z)/0:0); DG(18:1(9Z)/18:0/0:0); DG(18:1(9Z)/18:1(11Z)/0:0); DG(18:1(9Z)/18:1(9Z)/0:0); DG(18:1(9Z)/18:2(9Z,12Z)/0:0); DG(18:1(9Z)/18:3(6Z,9Z,12Z)/0:0); DG(18:1(9Z)/18:3(9Z,12Z,15Z)/0:0); DG(18:1(9Z)/18:4(6Z,9Z,12Z,15Z)/0:0); DG(18:1(9Z)/20:0/0:0); DG(18:1(9Z)/20:1(11Z)/0:0); DG(18:1(9Z)/20:2(11Z,14Z)/0:0); DG(18:1(9Z)/20:3(5Z,8Z,11Z)/0:0); DG(18:1(9Z)/20:3(8Z,11Z,14Z)/0:0); DG(18:1(9Z)/20:4(5Z,8Z,11Z,14Z)/0:0); DG(18:1(9Z)/20:4(8Z,11Z,14Z,17Z)/0:0); DG(18:1(9Z)/20:5(5Z,8Z,11Z,14Z,17Z)/0:0); DG(18:1(9Z)/22:0/0:0); DG(18:1(9Z)/22:1(13Z)/0:0); DG(18:1(9Z)/22:2(13Z,16Z)/0:0); DG(18:1(9Z)/22:4(7Z,10Z,13Z,16Z)/0:0); DG(18:1(9Z)/22:5(4Z,7Z,10Z,13Z,16Z)/0:0); DG(18:1(9Z)/22:5(7Z,10Z,13Z,16Z,19Z)/0:0); DG(18:1(9Z)/22:6(4Z,7Z,10Z,13Z,16Z,19Z)/0:0); DG(18:1(9Z)/24:0/0:0); DG(18:1(9Z)/24:1(15Z)/0:0); DG(18:2(9Z,12Z)/14:0/0:0); DG(18:2(9Z,12Z)/14:1(9Z)/0:0); DG(18:2(9Z,12Z)/15:0/0:0); DG(18:2(9Z,12Z)/16:0/0:0); DG(18:2(9Z,12Z)/16:1(9Z)/0:0); DG(18:2(9Z,12Z)/18:0/0:0); DG(18:2(9Z,12Z)/18:1(11Z)/0:0); DG(18:2(9Z,12Z)/18:1(9Z)/0:0); DG(18:2(9Z,12Z)/18:2(9Z,12Z)/0:0); DG(18:2(9Z,12Z)/18:3(6Z,9Z,12Z)/0:0); DG(18:2(9Z,12Z)/18:3(9Z,12Z,15Z)/0:0); DG(18:2(9Z,12Z)/18:4(6Z,9Z,12Z,15Z)/0:0); DG(18:2(9Z,12Z)/20:0/0:0); DG(18:2(9Z,12Z)/20:1(11Z)/0:0); DG(18:2(9Z,12Z)/20:2(11Z,14Z)/0:0); DG(18:2(9Z,12Z)/20:3(5Z,8Z,11Z)/0:0); DG(18:2(9Z,12Z)/20:3(8Z,11Z,14Z)/0:0); DG(18:2(9Z,12Z)/20:4(5Z,8Z,11Z,14Z)/0:0); DG(18:2(9Z,12Z)/20:4(8Z,11Z,14Z,17Z)/0:0); DG(18:2(9Z,12Z)/20:5(5Z,8Z,11Z,14Z,17Z)/0:0); DG(18:2(9Z,12Z)/22:0/0:0); DG(18:2(9Z,12Z)/22:1(13Z)/0:0); DG(18:2(9Z,12Z)/22:2(13Z,16Z)/0:0); DG(18:2(9Z,12Z)/22:4(7Z,10Z,13Z,16Z)/0:0); DG(18:2(9Z,12Z)/22:5(4Z,7Z,10Z,13Z,16Z)/0:0); DG(18:2(9Z,12Z)/22:5(7Z,10Z,13Z,16Z,19Z)/0:0); DG(18:2(9Z,12Z)/22:6(4Z,7Z,10Z,13Z,16Z,19Z)/0:0); DG(18:2(9Z,12Z)/24:0/0:0); DG(18:2(9Z,12Z)/24:1(15Z)/0:0); DG(18:3(6Z,9Z,12Z)/14:0/0:0); DG(18:3(6Z,9Z,12Z)/14:1(9Z)/0:0); DG(18:3(6Z,9Z,12Z)/15:0/0:0); DG(18:3(6Z,9Z,12Z)/16:0/0:0); DG(18:3(6Z,9Z,12Z)/16:1(9Z)/0:0); DG(18:3(6Z,9Z,12Z)/18:0/0:0); DG(18:3(6Z,9Z,12Z)/18:1(11Z)/0:0); DG(18:3(6Z,9Z,12Z)/18:1(9Z)/0:0); DG(18:3(6Z,9Z,12Z)/18:2(9Z,12Z)/0:0); DG(18:3(6Z,9Z,12Z)/18:3(6Z,9Z,12Z)/0:0); DG(18:3(6Z,9Z,12Z)/18:3(9Z,12Z,15Z)/0:0); DG(18:3(6Z,9Z,12Z)/18:4(6Z,9Z,12Z,15Z)/0:0); DG(18:3(6Z,9Z,12Z)/20:0/0:0); DG(18:3(6Z,9Z,12Z)/20:1(11Z)/0:0); DG(18:3(6Z,9Z,12Z)/20:2(11Z,14Z)/0:0); DG(18:3(6Z,9Z,12Z)/20:3(5Z,8Z,11Z)/0:0); DG(18:3(6Z,9Z,12Z)/20:3(8Z,11Z,14Z)/0:0); DG(18:3(6Z,9Z,12Z)/20:4(5Z,8Z,11Z,14Z)/0:0); DG(18:3(6Z,9Z,12Z)/20:4(8Z,11Z,14Z,17Z)/0:0); DG(18:3(6Z,9Z,12Z)/20:5(5Z,8Z,11Z,14Z,17Z)/0:0); DG(18:3(6Z,9Z,12Z)/22:0/0:0); DG(18:3(6Z,9Z,12Z)/22:1(13Z)/0:0); DG(18:3(6Z,9Z,12Z)/22:2(13Z,16Z)/0:0); DG(18:3(6Z,9Z,12Z)/22:4(7Z,10Z,13Z,16Z)/0:0); DG(18:3(6Z,9Z,12Z)/22:5(4Z,7Z,10Z,13Z,16Z)/0:0); DG(18:3(6Z,9Z,12Z)/22:5(7Z,10Z,13Z,16Z,19Z)/0:0); DG(18:3(6Z,9Z,12Z)/22:6(4Z,7Z,10Z,13Z,16Z,19Z)/0:0); DG(18:3(6Z,9Z,12Z)/24:0/0:0); DG(18:3(6Z,9Z,12Z)/24:1(15Z)/0:0); DG(18:3(9Z,12Z,15Z)/14:0/0:0); DG(18:3(9Z,12Z,15Z)/14:1(9Z)/0:0); DG(18:3(9Z,12Z,15Z)/15:0/0:0); DG(18:3(9Z,12Z,15Z)/16:0/0:0); DG(18:3(9Z,12Z,15Z)/16:1(9Z)/0:0); DG(18:3(9Z,12Z,15Z)/18:0/0:0); DG(18:3(9Z,12Z,15Z)/18:1(11Z)/0:0); DG(18:3(9Z,12Z,15Z)/18:1(9Z)/0:0); DG(18:3(9Z,12Z,15Z)/18:2(9Z,12Z)/0:0); DG(18:3(9Z,12Z,15Z)/18:3(6Z,9Z,12Z)/0:0); DG(18:3(9Z,12Z,15Z)/18:3(9Z,12Z,15Z)/0:0); DG(18:3(9Z,12Z,15Z)/18:4(6Z,9Z,12Z,15Z)/0:0); DG(18:3(9Z,12Z,15Z)/20:0/0:0); DG(18:3(9Z,12Z,15Z)/20:1(11Z)/0:0); DG(18:3(9Z,12Z,15Z)/20:2(11Z,14Z)/0:0); DG(18:3(9Z,12Z,15Z)/20:3(5Z,8Z,11Z)/0:0); DG(18:3(9Z,12Z,15Z)/20:3(8Z,11Z,14Z)/0:0); DG(18:3(9Z,12Z,15Z)/20:4(5Z,8Z,11Z,14Z)/0:0); DG(18:3(9Z,12Z,15Z)/20:4(8Z,11Z,14Z,17Z)/0:0); DG(18:3(9Z,12Z,15Z)/20:5(5Z,8Z,11Z,14Z,17Z)/0:0); DG(18:3(9Z,12Z,15Z)/22:0/0:0)